Pathway: Biotin metabolism - Paenibacillus sp. FSL R5-0912
KEGG pathway paeq00780
Organism: Paenibacillus sp. FSL R5-0912 (Prokaryotes > Bacteria > Bacilli > Paenibacillus)
Genes are placed on KEGG's reference pathway by orthology. The organism may not use every step.
Class: Metabolism > Metabolism of cofactors and vitamins

## Pimeloyl-ACP biosynthesis, BioC-BioH pathway, malonyl-ACP => pimeloyl-ACP (module M00572, partly present)
1. Malonyl-[acyl-carrier protein] => Malonyl-[acp] methyl ester. Reaction R09543. No gene is listed for this step.
2. Malonyl-[acp] methyl ester => 3-Ketoglutaryl-[acp] methyl ester. Malonyl-[acp] methyl ester + Malonyl-[acyl-carrier protein] <=> 3-Ketoglutaryl-[acp] methyl ester + CO2 + Acyl-carrier protein (R10115, EC 2.3.1.179). Catalysed by 3-oxoacyl-[acyl-carrier-protein] synthase II: R50912_15500, R50912_16015.
3. 3-Ketoglutaryl-[acp] methyl ester => 3-Hydroxyglutaryl-[acp] methyl ester. 3-Ketoglutaryl-[acp] methyl ester + NADPH + H+ <=> 3-Hydroxyglutaryl-[acp] methyl ester + NADP+ (R10116, EC 1.1.1.100). Catalysed by 3-oxoacyl-[acyl-carrier protein] reductase: R50912_11585, R50912_14145, R50912_16005, R50912_19665, R50912_31925, R50912_32760.
4. 3-Hydroxyglutaryl-[acp] methyl ester => Enoylglutaryl-[acp] methyl ester. 3-Hydroxyglutaryl-[acp] methyl ester <=> Enoylglutaryl-[acp] methyl ester + H2O (R10117, EC 4.2.1.59). Catalysed by 3-hydroxyacyl-[acyl-carrier-protein] dehydratase: R50912_23585, R50912_31660.
5. Enoylglutaryl-[acp] methyl ester => Glutaryl-[acp] methyl ester. Reaction R10118. No gene is listed for this step.
6. Glutaryl-[acp] methyl ester => 3-Ketopimeloyl-[acp] methyl ester. Glutaryl-[acp] methyl ester + Malonyl-[acyl-carrier protein] <=> 3-Ketopimeloyl-[acp] methyl ester + CO2 + Acyl-carrier protein (R10119, EC 2.3.1.179). Catalysed by 3-oxoacyl-[acyl-carrier-protein] synthase II: R50912_15500, R50912_16015.
7. 3-Ketopimeloyl-[acp] methyl ester => 3-Hydroxypimeloyl-[acp] methyl ester. 3-Ketopimeloyl-[acp] methyl ester + NADPH + H+ <=> 3-Hydroxypimeloyl-[acp] methyl ester + NADP+ (R10120, EC 1.1.1.100). Catalysed by 3-oxoacyl-[acyl-carrier protein] reductase: R50912_11585, R50912_14145, R50912_16005, R50912_19665, R50912_31925, R50912_32760.
8. 3-Hydroxypimeloyl-[acp] methyl ester => Enoylpimeloyl-[acp] methyl ester. 3-Hydroxypimeloyl-[acp] methyl ester <=> Enoylpimeloyl-[acp] methyl ester + H2O (R10121, EC 4.2.1.59). Catalysed by 3-hydroxyacyl-[acyl-carrier-protein] dehydratase: R50912_23585, R50912_31660.
9. Enoylpimeloyl-[acp] methyl ester => Pimeloyl-[acyl-carrier protein] methyl ester. Reaction R10122. No gene is listed for this step.
10. Pimeloyl-[acyl-carrier protein] methyl ester => Pimeloyl-[acyl-carrier protein]. Reaction R09725. No gene is listed for this step.

## Further reactions
Dethiobiotin => Biotin. Dethiobiotin + Sulfur donor + 2 S-Adenosyl-L-methionine + 2 e- + 2 H+ <=> Biotin + 2 L-Methionine + 2 5'-Deoxyadenosine (R01078, EC 2.8.1.6). Catalysed by biotin synthase: R50912_06560.
Biotin => Biotinyl-5'-AMP. ATP + Biotin <=> Diphosphate + Biotinyl-5'-AMP (R01074, EC 6.3.4.15). Catalysed by BirA family transcriptional regulator, biotin operon repressor / biotin---[acetyl-CoA-carboxylase] ligase: R50912_20750.
Biotinyl-5'-AMP => Holo-[carboxylase]. Biotinyl-5'-AMP + Apo-[carboxylase] <=> AMP + Holo-[carboxylase] (R05145, EC 6.3.4.15). Catalysed by BirA family transcriptional regulator, biotin operon repressor / biotin---[acetyl-CoA-carboxylase] ligase: R50912_20750.
